856.21 (emmamglass/Bacterial_Pathogens_GENRE_Database): Butanoate metabolism
Organism: Fusobacterium varium
8 reactions and 11 genes.
The model file names no subsystems; reactions are grouped by the subsystem or pathway that their identifiers have in BiGG, VMH, KEGG or MetaCyc, so a group may be only a fragment of its pathway.
The model names genes by KEGG entries, such as cno:NT01CX_0488. These are probably homologs, not this organism's own genes.

1. butanal dehydrogenase (rxn34627_c), EC 1.2.1.10, 1.2.1.57, 1.2.1.87
   Butanal + NAD + CoA <-> Butyryl-CoA + NADH + H+  (cytosol)
   Genes: cno:NT01CX_0488

2. Butanoyl-CoA:acetate CoA-transferase (rxn00875_c), EC 2.8.3.8
   Acetate + Butyryl-CoA <-> Butyrate + Acetyl-CoA  (cytosol)
   Genes: fva:FV113G1_05320 or fva:FV113G1_05330

3. RXN-8889 (rxn25216_c), EC 2.8.3.-
   4-Hydroxybutanoate + Acetyl-CoA <-> Acetate + 4-Hydroxybutyryl-CoA  (cytosol)
   Genes: arf:AR1Y2_2846 or ful:C4N20_16040

4. (E)-Glutaconate CoA-transferase (rxn15439_c), EC 2.8.3.12
   (S)-2-Hydroxyglutarate + Acetyl-CoA <-> 2-Hydroxyglutaryl-CoA + Acetate  (cytosol)
   Genes: fnf:BSQ88_06960 or fnf:BSQ88_06955

5. Butanoyl-Coa:Phosphate Butanoyltransferase (rxn00871_c), EC 2.3.1.19
   Phosphate + Butyryl-CoA <-> Butanoylphosphate + CoA  (cytosol)
   Genes: ddf:DEFDS_1240

6. rxn02527 (rxn02527_c), EC 1.1.1.-
   NADH + H+ + Butanal <-> n-Butanol + NAD  (cytosol)
   Genes: fva:FV113G1_16830 or salq:SYNTR_1647

7. ENZRXN-201-RXN (rxn19673_c), EC 1.1.1.-
   NADPH + H+ + Butanal <-> NADP + n-Butanol  (cytosol)
   Genes: fva:FV113G1_16830 or salq:SYNTR_1647

8. Vinylacetyl-CoA delta3-delta2-isomerase (rxn02171_c), EC 5.3.3.3
   3-Butenoyl-CoA <-> Crotonyl-CoA  (cytosol)
   Genes: fva:FV113G1_21520

Genes: arf:AR1Y2_2846, ful:C4N20_16040, cno:NT01CX_0488, fva:FV113G1_05320, fva:FV113G1_05330, fnf:BSQ88_06960, fnf:BSQ88_06955, fva:FV113G1_16830, salq:SYNTR_1647, fva:FV113G1_21520, ddf:DEFDS_1240